Path2Models BMID000000140909: Toluene degradation
Organism: Pseudomonas aeruginosa (strain ATCC 15692 / PAO1 / 1C / PRS 101 / LMG 12228)
8 reactions and 12 genes.
The model assigns no subsystems; reactions are grouped by the KEGG pathway of their KEGG reaction, so a group may be only a fragment of its pathway. Arrows are two-way because the pipeline did not curate directions.

reaction | equation | compartment | EC | gene rule | PMID
4-Methylmuconolactone lyase (decyclizing) | H(+) + 3-methyl-cis,cis-muconate <=> 4-carboxylatomethyl-4-methylbut-2-en-1,4-olide(1-) | intracellular | 5.5.1.1, 5.5.1.7 | catB [PA2509] | -
4-Methylcatechol:oxygen 1,2-oxidoreductase(decyclizing) | 2 H(+) + 3-methyl-cis,cis-muconate <=> dioxygen + 4-methylcatechol | intracellular | 1.13.11.1 | catA [PA2507] | -
Toluene,NADPH:oxogen oxidoreductase (3-hydroxylating) | H2O + 3-phenylphenol + NADP(+) <=> H(+) + dioxygen + NADPH + toluene | intracellular | 1.14.13.- | tolQ [PA0969] | -
dienelactone hydrolase | H2O + 3-Chloro-2-methyldienelactone <=> H(+) + 3-chloro-2-methyl-maleylacetate | intracellular | 3.1.1.45 | PA2682 | -
dienelactone hydrolase | H2O + 2-chloro-5-methyl-dienelactone <=> H(+) + 2-chloro-5-methyl-maleylacetate | intracellular | 3.1.1.-, 3.1.1.45 | PA2682 | -
muconate cycloisomerase | H(+) + 3-methyl-cis,cis-muconate <=> 4-carboxylatomethyl-3-methylbut-2-en-1,4-olide(1-) | intracellular | 5.5.1.1 | catB [PA2509] | -
R05599 | H2O + (E)-2-benzylidenesuccinyl-CoA(5-) <=> 2-carboxymethyl-3-hydroxyphenylpropionyl-CoA | intracellular | 4.2.1.- | MetaCyc_GCXG_936_MONOMER or MetaCyc_GCXG_1443_MONOMER or MetaCyc_GCXG_1836_MONOMER or MetaCyc_GCXG_1955_MONOMER or MetaCyc_GCXG_2034_MONOMER or MetaCyc_GCXG_3063_MONOMER or MetaCyc_GCXG_3666_MONOMER or MetaCyc_GCXG_3831_MONOMER | -
4-hydroxybenzaldehyde:NAD+ oxidoreductase | H2O + 4-hydroxybenzaldehyde + NAD(+) <=> 2 H(+) + NADH(2-) + 4-hydroxybenzoate | intracellular | 1.17.1.4, 1.2.1.28, 1.2.1.64, 1.2.1.67 | - | -